Pathway: Metabolic pathways - Sphaerodactylus townsendi (Townsend's least gecko) (part 10 of 14)
KEGG pathway stow01100
Organism: Sphaerodactylus townsendi (Townsend's least gecko) (Eukaryotes > Animals > Reptiles > Squamata)
Derived from the reference map by orthology, which does not show that the pathway is active here.

## Further reactions
* Nicotinamide <=> 1-Methylnicotinamide. S-Adenosyl-L-methionine + Nicotinamide + H+ <=> S-Adenosyl-L-homocysteine + 1-Methylnicotinamide (R01269, EC 2.1.1.1). Catalysed by nicotinamide N-methyltransferase: 125441420, 125441495, 125441496, 125441828.
* 1-Methylnicotinamide <=> N1-Methyl-4-pyridone-5-carboxamide. 1-Methylnicotinamide + Oxygen + H2O <=> N1-Methyl-4-pyridone-5-carboxamide + Hydrogen peroxide + H+ (R04085, EC 1.2.3.1). Catalysed by aldehyde oxidase: 125426207, 125427118, 125427247.
* 1-Methylnicotinamide <=> N1-Methyl-2-pyridone-5-carboxamide. 1-Methylnicotinamide + Oxygen + H2O <=> N1-Methyl-2-pyridone-5-carboxamide + Hydrogen peroxide + H+ (R08408, EC 1.2.3.1). Catalysed by aldehyde oxidase: 125426207, 125427118, 125427247.
* Nicotinate D-ribonucleotide <=> Deamino-NAD+. Deamino-NAD+ + H2O <=> AMP + Nicotinate D-ribonucleotide (R03004, EC 3.6.1.22, 3.6.1.9). Catalysed by ectonucleotide pyrophosphatase/phosphodiesterase family member 1/3: ENPP3, ENPP1; NAD+ diphosphatase: NUDT12 (125436686), NUDT13 (125438622).
* Nicotinate D-ribonucleotide <=> Nicotinate D-ribonucleoside. Nicotinate D-ribonucleotide + H2O <=> Nicotinate D-ribonucleoside + Orthophosphate (R03346, EC 3.1.3.5). Catalysed by 5'-nucleotidase: 125427504, NT5C, NT5M, NT5C1B, NT5C1A, NT5C2, 125441689; 5'-nucleotidase: NT5E.
* Nicotinate D-ribonucleoside <=> Nicotinate. Nicotinate D-ribonucleoside + Orthophosphate <=> Nicotinate + alpha-D-Ribose 1-phosphate + H+ (R02295, EC 2.4.2.1). Catalysed by purine-nucleoside phosphorylase: 125432654, 125433439, PNP.
* Nicotinate D-ribonucleotide <=> Nicotinate D-ribonucleoside. Nicotinate D-ribonucleotide + ADP <=> Nicotinate D-ribonucleoside + ATP (R03347, EC 2.7.1.173). Catalysed by nicotinamide/nicotinate riboside kinase: 125424533, NMRK2 (125433944), NMRK1 (125436908).
* NAD+ <=> Nicotinamide. NAD+ + H2O <=> Nicotinamide + ADP-ribose (R00102, EC 3.2.2.6). Catalysed by ADP-ribosyl cyclase 1: 125439720; NAD(+) hydrolase SARM1: SARM1 (125445847).
* NAD+ <=> NADP+. ATP + NAD+ <=> ADP + NADP+ (R00104, EC 2.7.1.23). Catalysed by NAD+ kinase: NADK2 (125436098), NADK (125445829).
* NAD+ <=> Nicotinamide. NAD+ + Histone N6-acetyl-L-lysine + H2O <=> Nicotinamide + Histone-L-lysine + O-Acetyl-ADP-ribose + H+ (R10633, EC 2.3.1.286). Catalysed by NAD-dependent protein deacetylase sirtuin 1: SIRT1 (125438198); NAD-dependent protein deacetylase sirtuin 2: SIRT2 (125435094); NAD-dependent protein deacetylase sirtuin 3: SIRT3 (125427235); NAD-dependent protein deacetylase/lipoamidase sirtuin 4: SIRT4 (125442728); NAD-dependent protein deacetylase sirtuin 5: SIRT5 (125439352); NAD-dependent protein deacetylase sirtuin 7: SIRT7 (125429258).
* NAD+ <=> Nicotinamide. NAD+ + Protein N6-acetyl-L-lysine + H2O <=> Nicotinamide + Protein lysine + O-Acetyl-ADP-ribose + H+ (R10634, EC 2.3.1.286). Catalysed by NAD-dependent protein deacetylase sirtuin 1: SIRT1; NAD-dependent protein deacetylase sirtuin 2: SIRT2; NAD-dependent protein deacetylase sirtuin 3: SIRT3; NAD-dependent protein deacetylase/lipoamidase sirtuin 4: SIRT4; NAD-dependent protein deacetylase sirtuin 5: SIRT5; NAD-dependent protein deacetylase sirtuin 7: SIRT7.
* NAD+ <=> NADP+. NADPH + NAD+ + H+ <=> NADP+ + NADH + H+ (R13176, EC 7.1.1.1). Catalysed by proton-translocating NAD(P)+ transhydrogenase: NNT (125436384), 125446196.
* dGDP <=> dGTP. dGTP + Pyruvate <=> dGDP + Phosphoenolpyruvate (R01858, EC 2.7.1.40). Catalysed by pyruvate kinase: PKM; pyruvate kinase isozymes R/L: 125436554.
* dGDP <=> dGMP. ATP + dGMP <=> ADP + dGDP (R02090, EC 2.7.4.8). Catalysed by guanylate kinase: GUK1.
* dCDP <=> dCMP. ATP + dCMP <=> ADP + dCDP (R01665, EC 2.7.4.14). Catalysed by UMP-CMP kinase: CMPK1; UMP-CMP kinase 2, mitochondrial: CMPK2.
* dCDP <=> dCMP. dCDP + H2O <=> dCMP + Orthophosphate (R01667, EC 3.6.1.12). Catalysed by dCTP diphosphatase: DCTPP1.
* Links Enzyme N6-(lipoyl)lysine + 4-Methyl-2-oxopentanoate and [Dihydrolipoyllysine-residue (2-methylpropanoyl)transferase] S-(3-methylbutanoyl)dihydrolipoyllysine. 4-Methyl-2-oxopentanoate + Enzyme N6-(lipoyl)lysine <=> [Dihydrolipoyllysine-residue (2-methylpropanoyl)transferase] S-(3-methylbutanoyl)dihydrolipoyllysine + CO2 (R01702, EC 1.2.4.4). Catalysed by 2-oxoisovalerate dehydrogenase E1 component subunit alpha: BCKDHA; 2-oxoisovalerate dehydrogenase E1 component subunit beta: BCKDHB.
* L-Arginine <=> N(omega)-Hydroxyarginine. L-Arginine + Oxygen + NADPH + H+ <=> N(omega)-Hydroxyarginine + NADP+ + H2O (R00558, EC 1.14.13.39). Catalysed by nitric-oxide synthase, brain: NOS1 (125442897); nitric-oxide synthase, inducible: 125425385; nitric-oxide synthase, endothelial: NOS3 (125441159).
* N(omega)-Hydroxyarginine <=> Nitric oxide. NADPH + 2 N(omega)-Hydroxyarginine + 2 Oxygen + H+ <=> NADP+ + 2 Nitric oxide + 2 L-Citrulline + 2 H2O (R00111, EC 1.14.13.39). Catalysed by nitric-oxide synthase, brain: NOS1; nitric-oxide synthase, inducible: 125425385; nitric-oxide synthase, endothelial: NOS3.
* 4-Guanidinobutanoate <=> 4-Aminobutanoate. L-Arginine + 4-Aminobutanoate <=> L-Ornithine + 4-Guanidinobutanoate (R01989, EC 2.1.4.1). Catalysed by glycine amidinotransferase: GATM.
* 4-Aminobutanoate <=> Homocarnosine. ATP + L-Histidine + 4-Aminobutanoate <=> ADP + Orthophosphate + Homocarnosine (R01991, EC 6.3.2.11). Catalysed by carnosine synthase: CARNS1.
* 4-Aminobutanoate <=> Homocarnosine. Homocarnosine + H2O <=> 4-Aminobutanoate + L-Histidine (R01992, EC 3.4.13.18, 3.4.13.20). Catalysed by beta-Ala-His dipeptidase: 125439529; cytosolic nonspecific dipeptidase: 125439063, CNDP2.
* 4-Guanidinobutanoate <=> 4-Aminobutanoate. 4-Guanidinobutanoate + H2O <=> 4-Aminobutanoate + Urea (R01990, EC 3.5.3.7). Catalysed by taurocyamine/4-guanidinobutanoate/3-guanidinopropanoate hydrolase: AGMAT (125445631).
* D-Arginine <=> 5-Guanidino-2-oxopentanoate. D-Arginine + H2O + Oxygen <=> 5-Guanidino-2-oxopentanoate + Ammonia + Hydrogen peroxide (R02923, EC 1.4.3.3). Catalysed by D-amino-acid oxidase: DAO.
* L-Citrulline <=> L-Arginine. 2 L-Arginine + 4 Oxygen + 3 NADPH + 3 H+ <=> 2 Nitric oxide + 2 L-Citrulline + 3 NADP+ + 4 H2O (R00557, EC 1.14.13.39). Catalysed by nitric-oxide synthase, brain: NOS1; nitric-oxide synthase, inducible: 125425385; nitric-oxide synthase, endothelial: NOS3.
* Pyridoxal phosphate <=> Pyridoxamine phosphate. Pyridoxamine phosphate + H2O + Oxygen <=> Pyridoxal phosphate + Ammonia + Hydrogen peroxide (R00277, EC 1.4.3.5). Catalysed by pyridoxamine 5'-phosphate oxidase: PNPO.
* Pyridoxamine phosphate <=> Pyridoxamine. ATP + Pyridoxamine <=> ADP + Pyridoxamine phosphate (R02493, EC 2.7.1.35). Catalysed by pyridoxine kinase: PDXK.
* Pyridoxamine phosphate <=> Pyridoxamine. Pyridoxamine + Orthophosphate <=> Pyridoxamine phosphate + H2O (R02494, EC 3.1.3.74). Catalysed by pyridoxal phosphate phosphatase PHOSPHO2: PHOSPHO2.
* D-Gluconic acid <=> D-Glucono-1,5-lactone. D-Glucono-1,5-lactone + H2O <=> D-Gluconic acid (R01519, EC 3.1.1.17). Catalysed by gluconolactonase: 125430702, 125430703, 125431686.
* D-Gluconic acid <=> 6-Phospho-D-gluconate. ATP + D-Gluconic acid <=> ADP + 6-Phospho-D-gluconate (R01737, EC 2.7.1.12). Catalysed by gluconokinase: IDNK (125436728).
* Tryptamine <=> Indole-3-acetaldehyde. Tryptamine + H2O + Oxygen <=> Indole-3-acetaldehyde + Ammonia + Hydrogen peroxide (R02173, EC 1.4.3.22, 1.4.3.4). Catalysed by monoamine oxidase: 125430858, 125431848; diamine oxidase: AOC1 (125441204).
* Pregnenolone <=> 3beta-Hydroxypregn-5-en-20-one sulfate. Pregnenolone + Sulfate <=> 3beta-Hydroxypregn-5-en-20-one sulfate + H2O (R08942, EC 3.1.6.2). Catalysed by steryl-sulfatase: STS.
* Pregnenolone <=> 3beta-Hydroxypregn-5-en-20-one sulfate. Pregnenolone + 3'-Phosphoadenylyl sulfate <=> 3beta-Hydroxypregn-5-en-20-one sulfate + Adenosine 3',5'-bisphosphate (R08978, EC 2.8.2.2). Catalysed by alcohol sulfotransferase: 125427909, 125434879, 125434880, SULT2A1, 125445171, 125445173.
* 17alpha-Hydroxyprogesterone <=> Androstenedione. 17alpha-Hydroxyprogesterone + [Reduced NADPH---hemoprotein reductase] + Oxygen <=> Androstenedione + Acetate + [Oxidized NADPH---hemoprotein reductase] + H2O (R08518, EC 1.14.14.32). Catalysed by steroid 17alpha-monooxygenase / 17alpha-hydroxyprogesterone deacetylase: 125437989.
* Androstenedione <=> 11beta-Hydroxyandrost-4-ene-3,17-dione. 2 Reduced adrenal ferredoxin + Androstenedione + Oxygen + 2 H+ <=> 11beta-Hydroxyandrost-4-ene-3,17-dione + 2 Oxidized adrenal ferredoxin + H2O (R02725, EC 1.14.15.4). Catalysed by steroid 11beta-monooxygenase: 125425154.
* 11beta-Hydroxyandrost-4-ene-3,17-dione <=> Adrenosterone. 11beta-Hydroxyandrost-4-ene-3,17-dione + NADP+ <=> Adrenosterone + NADPH + H+ (R04758, EC 1.1.1.146). Catalysed by corticosteroid 11-beta-dehydrogenase isozyme 1: HSD11B1, 125443160.
* Androstenedione <=> 5alpha-Androstane-3,17-dione. 5alpha-Androstane-3,17-dione + NADP+ <=> Androstenedione + NADPH + H+ (R10242, EC 1.3.1.22). Catalysed by 3-oxo-5-alpha-steroid 4-dehydrogenase 1: SRD5A1; 3-oxo-5-alpha-steroid 4-dehydrogenase 2: SRD5A2; 3-oxo-5-alpha-steroid 4-dehydrogenase 3 / polyprenol reductase: 125439607, SRD5A3.
* 5alpha-Androstane-3,17-dione <=> Dihydrotestosterone. 5alpha-Androstane-3,17-dione + NADPH + H+ <=> Dihydrotestosterone + NADP+ (R13220, EC 1.1.1.64). Catalysed by testosterone 17beta-dehydrogenase (NADP+): HSD17B3.
* Androsterone <=> 5alpha-Androstane-3,17-dione. Androsterone + NAD+ <=> 5alpha-Androstane-3,17-dione + NADH + H+ (R02476, EC 1.1.1.239, 1.1.1.-). Catalysed by 17beta-estradiol 17-dehydrogenase / all-trans-retinol dehydrogenase (NAD+) / 3alpha(17beta)-hydroxysteroid dehydrogenase (NAD+): 125430225, 125430298, 125430340; 11-cis-retinol dehydrogenase / 3alpha-hydroxysteroid dehydrogenase: RDH5; retinol dehydrogenase / 3alpha-hydroxysteroid dehydrogenase: DHRS9.
* Androsterone <=> Androsterone glucuronide. Androsterone + UDP-glucuronate <=> Androsterone glucuronide + UDP (R02478, EC 2.4.1.17). Catalysed by glucuronosyltransferase: 125434740, 125438052, 125441039.
* Progesterone <=> 5beta-Pregnane-3,20-dione. 5beta-Pregnane-3,20-dione + Acceptor <=> Progesterone + Reduced acceptor (R02215, EC 1.3.99.6). Catalysed by 3-oxo-5-beta-steroid 4-dehydrogenase: AKR1D1.
* Progesterone <=> 11beta-Hydroxyprogesterone. Progesterone + 2 Reduced ferredoxin + Oxygen + 2 H+ <=> 11beta-Hydroxyprogesterone + 2 Oxidized ferredoxin + H2O (R02218, EC 1.14.15.4). Catalysed by steroid 11beta-monooxygenase: 125425154.
* 11beta-Hydroxyprogesterone <=> Corticosterone. 11beta-Hydroxyprogesterone + [Reduced NADPH---hemoprotein reductase] + Oxygen <=> Corticosterone + [Oxidized NADPH---hemoprotein reductase] + H2O (R03849, EC 1.14.14.16). Catalysed by steroid 21-monooxygenase: 125427682.
* Progesterone <=> 5beta-Pregnane-3,20-dione. Progesterone + NADPH + H+ <=> 5beta-Pregnane-3,20-dione + NADP+ (R02219, EC 1.3.1.3). Catalysed by 3-oxo-5-beta-steroid 4-dehydrogenase: AKR1D1.
* Dehydroepiandrosterone <=> Dehydroepiandrosterone sulfate. Dehydroepiandrosterone sulfate + H2O <=> Dehydroepiandrosterone + Sulfate (R03404, EC 3.1.6.2). Catalysed by steryl-sulfatase: STS.
* Dehydroepiandrosterone <=> Dehydroepiandrosterone sulfate. 3'-Phosphoadenylyl sulfate + Dehydroepiandrosterone <=> Adenosine 3',5'-bisphosphate + Dehydroepiandrosterone sulfate (R03405, EC 2.8.2.2). Catalysed by alcohol sulfotransferase: 125427909, 125434879, 125434880, SULT2A1, 125445171, 125445173.
* Estrone <=> Estradiol-17beta. Estradiol-17beta + NAD+ <=> Estrone + NADH + H+ (R02352, EC 1.1.1.62). Catalysed by 17beta-estradiol 17-dehydrogenase / very-long-chain 3-oxoacyl-CoA reductase: HSD17B12 (125425892), 125435522; 17beta-estradiol 17-dehydrogenase / all-trans-retinol dehydrogenase (NAD+) / 3alpha(17beta)-hydroxysteroid dehydrogenase (NAD+): 125430225, 125430298, 125430340; 17beta-estradiol 17-dehydrogenase / 3alpha(17beta)-hydroxysteroid dehydrogenase (NAD+) / 3-oxoacyl-[acyl-carrier protein] reductase alpha subunit: HSD17B8; 17beta-estradiol 17-dehydrogenase / 3beta-hydroxysteroid 3-dehydrogenase: HSD17B7.
* Estradiol-17beta <=> 19-Oxotestosterone. 19-Oxotestosterone + Oxygen + [Reduced NADPH---hemoprotein reductase] <=> Estradiol-17beta + Formate + [Oxidized NADPH---hemoprotein reductase] + H2O (R03087, EC 1.14.14.14). Catalysed by aromatase: 125424557.
* 19-Oxotestosterone <=> 19-Hydroxytestosterone. 19-Hydroxytestosterone + [Reduced NADPH---hemoprotein reductase] + Oxygen <=> 19-Oxotestosterone + [Oxidized NADPH---hemoprotein reductase] + 2 H2O (R04761, EC 1.14.14.14). Catalysed by aromatase: 125424557.
* 19-Hydroxytestosterone <=> Testosterone. Testosterone + [Reduced NADPH---hemoprotein reductase] + Oxygen <=> 19-Hydroxytestosterone + [Oxidized NADPH---hemoprotein reductase] + H2O (R02501, EC 1.14.14.14). Catalysed by aromatase: 125424557.
* Testosterone <=> Androstenediol. Testosterone + H+ + NADH <=> Androstenediol + NAD+ (R02499, EC 1.1.1.145, 5.3.3.1). Catalysed by 3beta-hydroxy-Delta5-steroid dehydrogenase / steroid Delta-isomerase: HSD3B2.
* Estradiol-17beta <=> Estriol. Estradiol-17beta + H+ + Oxygen + NADPH <=> Estriol + NADP+ + H2O (R03089, EC 1.14.14.1). Catalysed by cytochrome P450 family 1 subfamily A1: 125424760.
* Estriol <=> 16alpha-Hydroxyestrone. Estriol + NAD+ <=> 16alpha-Hydroxyestrone + NADH + H+ (R04681, EC 1.1.1.62). Catalysed by 17beta-estradiol 17-dehydrogenase / very-long-chain 3-oxoacyl-CoA reductase: HSD17B12, 125435522; 17beta-estradiol 17-dehydrogenase / all-trans-retinol dehydrogenase (NAD+) / 3alpha(17beta)-hydroxysteroid dehydrogenase (NAD+): 125430225, 125430298, 125430340; 17beta-estradiol 17-dehydrogenase / 3alpha(17beta)-hydroxysteroid dehydrogenase (NAD+) / 3-oxoacyl-[acyl-carrier protein] reductase alpha subunit: HSD17B8; 17beta-estradiol 17-dehydrogenase / 3beta-hydroxysteroid 3-dehydrogenase: HSD17B7.
* Estriol <=> 16alpha-Hydroxyestrone. Estriol + NADP+ <=> 16alpha-Hydroxyestrone + NADPH + H+ (R04682, EC 1.1.1.62). Catalysed by 17beta-estradiol 17-dehydrogenase / very-long-chain 3-oxoacyl-CoA reductase: HSD17B12, 125435522; 17beta-estradiol 17-dehydrogenase / all-trans-retinol dehydrogenase (NAD+) / 3alpha(17beta)-hydroxysteroid dehydrogenase (NAD+): 125430225, 125430298, 125430340; 17beta-estradiol 17-dehydrogenase / 3alpha(17beta)-hydroxysteroid dehydrogenase (NAD+) / 3-oxoacyl-[acyl-carrier protein] reductase alpha subunit: HSD17B8; 17beta-estradiol 17-dehydrogenase / 3beta-hydroxysteroid 3-dehydrogenase: HSD17B7.
* Estrone <=> Estradiol-17beta. Estradiol-17beta + NADP+ <=> Estrone + NADPH + H+ (R02353, EC 1.1.1.62). Catalysed by 17beta-estradiol 17-dehydrogenase / very-long-chain 3-oxoacyl-CoA reductase: HSD17B12, 125435522; 17beta-estradiol 17-dehydrogenase / all-trans-retinol dehydrogenase (NAD+) / 3alpha(17beta)-hydroxysteroid dehydrogenase (NAD+): 125430225, 125430298, 125430340; 17beta-estradiol 17-dehydrogenase / 3alpha(17beta)-hydroxysteroid dehydrogenase (NAD+) / 3-oxoacyl-[acyl-carrier protein] reductase alpha subunit: HSD17B8; 17beta-estradiol 17-dehydrogenase / 3beta-hydroxysteroid 3-dehydrogenase: HSD17B7.
* Estrone <=> 16alpha-Hydroxyestrone. Estrone + H+ + Oxygen + NADPH <=> 16alpha-Hydroxyestrone + NADP+ + H2O (R02356, EC 1.14.14.1). Catalysed by cytochrome P450 family 3 subfamily A: 125431001, 125431204, 125431383.
* Thymine <=> Thymidine. Thymidine + Orthophosphate <=> Thymine + 2-Deoxy-D-ribose 1-phosphate (R01570, EC 2.4.2.4). Catalysed by thymidine phosphorylase: TYMP (125434658).
* Thymidine <=> dTMP. ATP + Thymidine <=> ADP + dTMP (R01567, EC 2.7.1.21). Catalysed by thymidine kinase: TK1 (125428065), TK2 (125443592).
* dTMP <=> dTDP. dTDP + H2O <=> dTMP + Orthophosphate (R02092, EC 3.6.1.5). Catalysed by apyrase: ENTPD1, ENTPD3, ENTPD8.
* dTDP <=> dTTP. dTTP + H2O <=> dTDP + Orthophosphate (R02095, EC 3.6.1.5). Catalysed by apyrase: ENTPD1, ENTPD3, ENTPD8.
* dTTP <=> dTMP. dTTP + H2O <=> dTMP + Diphosphate (R11323, EC 3.6.1.9, 3.6.1.-). Catalysed by ectonucleotide pyrophosphatase/phosphodiesterase family member 1/3: ENPP3, ENPP1; putative bifunctional nucleoside triphosphate pyrophosphatase / methyltransferase: ASMTL.
* Thymidine <=> dTMP. dTMP + H2O <=> Thymidine + Orthophosphate (R01569, EC 3.1.3.5, 3.1.3.89). Catalysed by 5'-nucleotidase: 125427504, NT5C, NT5M, NT5C1B, NT5C1A, NT5C2, 125441689; 5'-deoxynucleotidase: HDDC2; 5'-nucleotidase: NT5E.
* iGb3-Cer + UDP-N-acetyl-D-galactosamine <=> iGb4-Cer. UDP-N-acetyl-D-galactosamine + iGb3-Cer <=> UDP + iGb4-Cer (R11321, EC 2.4.1.79). Catalysed by galactosylgalactosylglucosylceramide beta-D-acetylgalactosaminyltransferase: B3GALNT1.
* Thomsen-Friedenreich antigen <=> Sialyl T antigen. CMP-N-acetylneuraminate + Thomsen-Friedenreich antigen <=> CMP + Sialyl T antigen (R05913, EC 2.4.3.4). Catalysed by beta-galactoside alpha-2,3-sialyltransferase (sialyltransferase 4A): ST3GAL1 (125439480); beta-galactoside alpha-2,3-sialyltransferase (sialyltransferase 4B): ST3GAL2 (125443393).
* Sialyl T antigen <=> (Gal)1 (GalNAc)1 (Neu5Ac)2 (Ser/Thr)1. CMP-N-acetylneuraminate + Sialyl T antigen <=> CMP + G00027 (R05914, EC 2.4.3.3, 2.4.3.7). Catalysed by N-acetylgalactosaminide alpha-2,6-sialyltransferase (sialyltransferase 7C): ST6GALNAC3 (125432945); N-acetylgalactosaminide alpha-2,6-sialyltransferase (sialyltransferase 7D): ST6GALNAC4 (125441956); alpha-N-acetylgalactosaminide alpha-2,6-sialyltransferase (sialyltransferase 7A): ST6GALNAC1 (125429378); alpha-N-acetylgalactosaminide alpha-2,6-sialyltransferase (sialyltransferase 7B): ST6GALNAC2 (125430228).
* (GalNAc)1 (GlcNAc)1 (Ser/Thr)1 <=> (Gal)1 (GalNAc)1 (GlcNAc)1 (Ser/Thr)1. UDP-D-galactose + G00031 <=> UDP + G00032 (R07628, EC 2.4.1.-). Catalysed by beta-1,4-galactosyltransferase 5: B4GALT5.
* Biotin <=> Biotinyl-5'-AMP. ATP + Biotin <=> Diphosphate + Biotinyl-5'-AMP (R01074, EC 6.3.4.10, 6.3.4.11, 6.3.4.15, 6.3.4.9). Catalysed by biotin---protein ligase: HLCS (125432224).
* Biotinyl-5'-AMP <=> Holo-[carboxylase]. Biotinyl-5'-AMP + Apo-[carboxylase] <=> AMP + Holo-[carboxylase] (R05145, EC 6.3.4.10, 6.3.4.11, 6.3.4.15, 6.3.4.9). Catalysed by biotin---protein ligase: HLCS.
* HCO3- <=> CO2. HCO3- + H+ <=> CO2 + H2O (R10092, EC 4.2.1.1). Catalysed by carbonic anhydrase: CA12 (125424468), CA14 (125430969), 125438765, 125438970, CA8 (125439385), 125442379, CA7 (125443575), CA5A (125443834), CA6 (125445440); carbonic anhydrase 2: 125438766; carbonic anhydrase 4: CA4 (125445446).
* Starch <=> alpha-D-Glucose. Starch + H2O <=> D-Glucose + Starch (R01790, EC 3.2.1.3). Catalysed by maltase-glucoamylase: SI.
* Starch <=> Dextrin. Starch <=> Dextrin + Maltose (R02112, EC 3.2.1.1). Catalysed by alpha-amylase: 125432722.
* Maltodextrin <=> Maltose. Maltodextrin + H2O <=> Maltose (R11262, EC 3.2.1.1). Catalysed by alpha-amylase: 125432722.
* Maltose <=> D-Glucose. Maltose + H2O <=> 2 D-Glucose (R00028, EC 3.2.1.20). Catalysed by alpha-glucosidase: 125435391; maltase-glucoamylase: SI; lysosomal alpha-glucosidase: GAA, 125430994; neutral alpha-glucosidase C: GANC.
* S-Adenosyl-L-homocysteine <=> S-Adenosyl-L-methionine. S-Adenosyl-L-methionine + Glycine <=> S-Adenosyl-L-homocysteine + Sarcosine (R00367, EC 2.1.1.20). Catalysed by glycine N-methyltransferase: GNMT (125424889).
* 6-Pyruvoyltetrahydropterin <=> 6-Lactoyl-5,6,7,8-tetrahydropterin. 6-Lactoyl-5,6,7,8-tetrahydropterin + NADP+ <=> 6-Pyruvoyltetrahydropterin + NADPH + H+ (R04285, EC 1.1.1.184, 1.1.1.21). Catalysed by aldehyde reductase: 125434742, 125435128, 125435911; carbonyl reductase 1: 125431034.
* 6-Lactoyl-5,6,7,8-tetrahydropterin <=> Tetrahydrobiopterin. Tetrahydrobiopterin + NADP+ <=> 6-Lactoyl-5,6,7,8-tetrahydropterin + NADPH + H+ (R01813, EC 1.1.1.153). Catalysed by sepiapterin reductase: SPR.
* Tetrahydrobiopterin <=> Dihydrobiopterin. Dihydrobiopterin + NADH + H+ <=> Tetrahydrobiopterin + NAD+ (R01793, EC 1.5.1.34). Catalysed by dihydropteridine reductase: QDPR (125440218).
* 7,8-Dihydrobiopterin <=> Sepiapterin. 7,8-Dihydrobiopterin + NADP+ <=> Sepiapterin + NADPH + H+ (R02975, EC 1.1.1.153, 1.1.1.184). Catalysed by sepiapterin reductase: SPR; carbonyl reductase 1: 125431034.
* Tetrahydrobiopterin <=> Dihydrobiopterin. Dihydrobiopterin + NADPH + H+ <=> Tetrahydrobiopterin + NADP+ (R01794, EC 1.5.1.34). Catalysed by dihydropteridine reductase: QDPR.
* Tetrahydrobiopterin <=> 4a-Hydroxytetrahydrobiopterin. L-Phenylalanine + Tetrahydrobiopterin + Oxygen <=> L-Tyrosine + 4a-Hydroxytetrahydrobiopterin (R07211, EC 1.14.16.1). Catalysed by phenylalanine-4-hydroxylase: PAH.
* 4a-Hydroxytetrahydrobiopterin <=> Dihydrobiopterin. 4a-Hydroxytetrahydrobiopterin <=> Dihydrobiopterin + H2O (R04734, EC 4.2.1.96). Catalysed by 4a-hydroxytetrahydrobiopterin dehydratase: PCBD2 (125429327), PCBD1 (125437839).
* Tetrahydrobiopterin <=> 4a-Hydroxytetrahydrobiopterin. L-Tyrosine + Tetrahydrobiopterin + Oxygen <=> 3,4-Dihydroxy-L-phenylalanine + 4a-Hydroxytetrahydrobiopterin (R07212, EC 1.14.16.2). Catalysed by tyrosine 3-monooxygenase: TH, 125435334.
* Tetrahydrobiopterin <=> 4a-Hydroxytetrahydrobiopterin. L-Tryptophan + Tetrahydrobiopterin + Oxygen <=> 5-Hydroxy-L-tryptophan + 4a-Hydroxytetrahydrobiopterin (R07213, EC 1.14.16.4). Catalysed by tryptophan 5-monooxygenase: TPH1, TPH2.
* Tetrahydrobiopterin <=> 6-(1'-Hydroxy-2'-oxopropyl)-tetrahydropterin. Tetrahydrobiopterin + NADP+ <=> 6-(1'-Hydroxy-2'-oxopropyl)-tetrahydropterin + NADPH + H+ (R11764, EC 1.1.1.21). Catalysed by aldehyde reductase: 125434742, 125435128, 125435911.
* 6-(1'-Hydroxy-2'-oxopropyl)-tetrahydropterin <=> 6-Pyruvoyltetrahydropterin. 6-(1'-Hydroxy-2'-oxopropyl)-tetrahydropterin + NADP+ <=> 6-Pyruvoyltetrahydropterin + NADPH + H+ (R11763, EC 1.1.1.153). Catalysed by sepiapterin reductase: SPR.
* Tetrahydrobiopterin <=> 7,8-Dihydrobiopterin. Tetrahydrobiopterin + NADP+ <=> 7,8-Dihydrobiopterin + NADPH + H+ (R11765, EC 1.5.1.3). Catalysed by dihydrofolate reductase: DHFR.
* Naringenin <=> Naringenin 7-O-beta-D-glucoside. Naringenin 7-O-beta-D-glucoside + H2O <=> Naringenin + beta-D-Glucose (R13081, EC 3.2.1.21). Catalysed by beta-glucosidase: 125435693.
* N-Acetylneuraminate <=> N-Acetyl-D-mannosamine. N-Acetylneuraminate <=> N-Acetyl-D-mannosamine + Pyruvate (R01811, EC 4.1.3.3). Catalysed by N-acetylneuraminate lyase: NPL (125425030).
* Tyramine <=> 4-Hydroxyphenylacetaldehyde. Tyramine + H2O + Oxygen <=> 4-Hydroxyphenylacetaldehyde + Ammonia + Hydrogen peroxide (R02382, EC 1.4.3.21, 1.4.3.4). Catalysed by monoamine oxidase: 125430858, 125431848; primary-amine oxidase: 125444856, 125444857, 125444858, 125445251.
* Very-long-chain acyl-CoA <=> Very-long-chain trans-2,3-dehydroacyl-CoA. Very-long-chain acyl-CoA + NADP+ <=> Very-long-chain trans-2,3-dehydroacyl-CoA + NADPH + H+ (R10828, EC 1.3.1.93). Catalysed by very-long-chain enoyl-CoA reductase: 125427835, 125432572.
* 1,3-Diaminopropane <=> 3-Aminopropanal. 1,3-Diaminopropane + Oxygen + H2O <=> 3-Aminopropanal + Ammonia + Hydrogen peroxide (R03139, EC 1.4.3.21). Catalysed by primary-amine oxidase: 125444856, 125444857, 125444858, 125445251.
* (S)-4-Hydroxymandelonitrile <=> Dhurrin. Dhurrin + H2O <=> (S)-4-Hydroxymandelonitrile + beta-D-Glucose (R10035, EC 3.2.1.21). Catalysed by beta-glucosidase: 125435693.
* Sphinganine <=> Sphinganine 1-phosphate. ATP + Sphinganine <=> ADP + Sphinganine 1-phosphate (R02976, EC 2.7.1.91). Catalysed by sphingosine kinase: SPHK1.
* Sphinganine 1-phosphate <=> Ethanolamine phosphate. Sphinganine 1-phosphate <=> Ethanolamine phosphate + Hexadecanal (R02464, EC 4.1.2.27). Catalysed by sphinganine-1-phosphate aldolase: SGPL1.
* Ethanolamine phosphate <=> Acetaldehyde. Ethanolamine phosphate + H2O <=> Acetaldehyde + Ammonia + Orthophosphate (R00748, EC 4.2.3.2). Catalysed by ethanolamine-phosphate phospho-lyase: ETNPPL (125440137).
* Sphinganine <=> Dihydroceramide. Dihydroceramide + H2O <=> Fatty acid + Sphinganine (R06518, EC 3.5.1.23). Catalysed by dihydroceramidase: ACER3 (125430901); acid ceramidase: ASAH1; neutral ceramidase: ASAH2.
* Sphinganine <=> Sphinganine 1-phosphate. Sphinganine 1-phosphate + H2O <=> Sphinganine + Orthophosphate (R06520, EC 3.1.3.4). Catalysed by phospholipid phosphatase: 125428176, PLPP3, PLPP2, PLPP1; sphingosine-1-phosphate phosphatase 1: SGPP1 (125427055); sphingosine-1-phosphate phosphotase 2: SGPP2 (125438314).
* Phytosphingosine <=> Phytoceramide. Phytoceramide + H2O <=> Fatty acid + Phytosphingosine (R06528, EC 3.5.1.23). Catalysed by acid ceramidase: ASAH1; neutral ceramidase: ASAH2.
* N-Acylsphingosine <=> Ceramide 1-phosphate. ATP + N-Acylsphingosine <=> ADP + Ceramide 1-phosphate (R01495, EC 2.7.1.138). Catalysed by ceramide kinase: CERK (125434865).
* N-Acylsphingosine <=> Sphingosine. Acyl-CoA + Sphingosine <=> CoA + N-Acylsphingosine (R01496, EC 2.3.1.291, 2.3.1.297, 2.3.1.298, 2.3.1.299). Catalysed by sphingoid base N-stearoyltransferase: CERS1; sphingoid base N-palmitoyltransferase: CERS6, CERS5; very-long-chain ceramide synthase: CERS4, CERS2; very-long-chain ceramide synthase / ultra-long-chain ceramide synthase: CERS3.
* Sphingosine <=> Psychosine. UDP-alpha-D-galactose + Sphingosine <=> UDP + Psychosine (R01928, EC 2.4.1.47). Catalysed by ceramide galactosyltransferase: UGT8.
* Sphingosine <=> Sphingosine 1-phosphate. Sphingosine 1-phosphate + H2O <=> Sphingosine + Orthophosphate (R06521, EC 3.1.3.4). Catalysed by phospholipid phosphatase: 125428176, PLPP3, PLPP2, PLPP1; sphingosine-1-phosphate phosphatase 1: SGPP1; sphingosine-1-phosphate phosphotase 2: SGPP2.
* Sphingosine <=> Psychosine. Psychosine + H2O <=> D-Galactose + Sphingosine (R13179, EC 3.2.1.46). Catalysed by galactosylceramidase: GALC (125426760).
* N-Acylsphingosine <=> Glucosylceramide. Glucosylceramide + H2O <=> D-Glucose + N-Acylsphingosine (R01498, EC 3.2.1.45). Catalysed by glucosylceramidase: 125425363, 125425365; non-lysosomal glucosylceramidase: GBA2 (125436517).
* N-Acylsphingosine <=> Sphingomyelin. Sphingomyelin + H2O <=> N-Acylsphingosine + Choline phosphate (R02541, EC 3.1.4.12). Catalysed by sphingomyelin phosphodiesterase: SMPD1 (125431237); sphingomyelin phosphodiesterase 2: SMPD2 (125432620); sphingomyelin phosphodiesterase 3: 125425076, 125425768, SMPD3 (125443387); sphingomyelin phosphodiesterase 4: SMPD4 (125442805); ectonucleotide pyrophosphatase/phosphodiesterase family member 7: ENPP7 (125430043), 125431375.
* N-Acylsphingosine <=> Galactosylceramide. Galactosylceramide + H2O <=> D-Galactose + N-Acylsphingosine (R03617, EC 3.2.1.46). Catalysed by galactosylceramidase: GALC.
* Galactosylceramide <=> GM4. Galactosylceramide + N-Acetylneuraminate <=> GM4 + H2O (R04018, EC 3.2.1.18). Catalysed by sialidase-1: NEU1 (125428783); sialidase-2/3/4: 125430763, 125431616, 125431641, 125432169, NEU4 (125438639).
* Galactosylceramide <=> Sulfatide. Sulfatide + H2O <=> Galactosylceramide + Sulfate (R04856, EC 3.1.6.8). Catalysed by arylsulfatase A: ARSA (125434935).
* N-Acylsphingosine <=> Ceramide 1-phosphate. Ceramide 1-phosphate + H2O <=> N-Acylsphingosine + Orthophosphate (R06522, EC 3.1.3.4). Catalysed by phospholipid phosphatase: 125428176, PLPP3, PLPP2, PLPP1; sphingosine-1-phosphate phosphatase 1: SGPP1; sphingosine-1-phosphate phosphotase 2: SGPP2.
* N-Acylsphingosine <=> Sphingomyelin. N-Acylsphingosine + Phosphatidylcholine <=> Sphingomyelin + 1,2-Diacyl-sn-glycerol (R08969, EC 2.7.8.27). Catalysed by sphingomyelin synthase / ceramide phosphoethanolamine synthase / phosphatidylethanolamine phospholipase C: SGMS1 (125437656), SGMS2 (125440168).
* S-(Hydroxymethyl)glutathione <=> S-Formylglutathione. S-(Hydroxymethyl)glutathione + NAD+ <=> S-Formylglutathione + NADH + H+ (R06983, EC 1.1.1.284). Catalysed by S-(hydroxymethyl)glutathione dehydrogenase / alcohol dehydrogenase: 125440355.
* S-Formylglutathione <=> Formate. S-Formylglutathione + H2O <=> Formate + Glutathione (R00527, EC 3.1.2.12). Catalysed by S-formylglutathione hydrolase: ESD (125434400).
* (GlcNAc)2 (Man)5 (Asn)1 <=> (GlcNAc)3 (Man)5 (Asn)1. UDP-N-acetyl-D-glucosamine + G00012 <=> UDP + G00013 (R05983, EC 2.4.1.101). Catalysed by alpha-1,3-mannosyl-glycoprotein beta-1,2-N-acetylglucosaminyltransferase: MGAT1 (125430175).
